v4.1.2 (Halion1/dFBA-Y.lipo): Nitrogen metabolism
Organism: Yarrowia lipolytica
4 reactions and 4 genes.

1. glutamate dehydrogenase (NAD) (y000470), EC 1.4.1.2
   H2O + L-glutamate + NAD => 2-oxoglutarate + ammonium + H+ + NADH  (cytoplasm)
   Genes: YALI0E09603g
   Evidence: PMID 14554197
   Note: Reaction included due to orthology and bidirectional BLAST with S. cerevisiae gene, added by getModelFromHomology

2. glutamate dehydrogenase (NADP) (y000471), EC 1.4.1.4
   2-oxoglutarate + ammonium + H+ + NADPH => H2O + L-glutamate + NADP(+)  (cytoplasm)
   Genes: YALI0F17820g
   Note: Reaction included due to orthology and bidirectional BLAST with S. cerevisiae gene, added by getModelFromHomology

3. glutamine synthetase (y000476), EC 6.3.1.2
   ammonium + ATP + L-glutamate => ADP + H+ + L-glutamine + phosphate  (cytoplasm)
   Genes: YALI0F00506g
   Evidence: PMID 9611819
   Note: Reaction included due to bidirectional BLAST with S. cerevisiae gene, added by getModelFromHomology

4. glutamate synthase (NADH2) (y000472), EC 1.4.1.14
   2-oxoglutarate + H+ + L-glutamine + NADH => 2 L-glutamate + NAD  (cytoplasm)
   Genes: YALI0B19998g
   Evidence: PMID 9657994
   Note: Reaction included due to orthology and bidirectional BLAST with S. cerevisiae gene, added by getModelFromHomology